Urea cycle in Salmonella enterica subsp enterica serovar Enteritidis str CDC 2010K 1882
Subsystem of AGORA2 Salmonella enterica subsp enterica serovar Enteritidis str CDC 2010K 1882, a genome-scale metabolic model of Salmonella enterica subsp enterica serovar Enteritidis str CDC 2010K 1882, version 2.01. It holds 7 reactions and 10 genes.

1. N-acetylglutamate synthase (ACGS), EC 2.3.1.1
   Acetyl-CoA + L-glutamate -> N-acetyl-L-glutamate(2-) + CoA + H+  (cytosol)
   Genes: 882872.3.1464_1.peg

2. Acetylornithine deacetylase, reversible (ACODAr), EC 3.5.1.14, 3.5.1.16
   N(2)-acetyl-L-ornithine + H2O <-> Acetate + Ornithine  (cytosol)
   Genes: 882872.3.2440_10.peg or 882872.3.3045_8.peg or 882872.3.3441_14.peg

3. ornithine carbamoyltransferase (OCBT), EC 2.1.3.3
   Carbamoyl phosphate + Ornithine <-> L-citrulline + H+ + phosphate  (cytosol)
   Genes: 882872.3.825_21.peg or 882872.3.831_21.peg

4. Ornithine Decarboxylase (ORNDC), EC 4.1.1.17
   H+ + Ornithine -> CO2 + Putrescine  (cytosol)
   Genes: SEEE1882_RS30235 or SEEE1882_RS42405

5. Spermidine Synthase (SPMS), EC 2.5.1.16
   S-Adenosylmethioninamine + Putrescine -> 5-Methylthioadenosine + H+ + Spermidine  (cytosol)
   Genes: SEEE1882_RS27300

6. N-acetyl-g-glutamyl-phosphate reductase (AGPR), EC 1.2.1.38
   2-acetamido-5-oxopentanoate + NADP+ + phosphate <-> N-acetyl-L-gamma-glutamyl phosphate(3-) + H+ + NADPH  (cytosol)
   Genes: 882872.3.353.peg

7. L-Glutamate 5-Semialdehyde Dehydratase (Spontaneous) (G5SADs)
   L-Glutamate 5-semialdehyde -> 1-Pyrroline-5-carboxylate + H2O + H+  (cytosol)

Genes: 882872.3.1464_1.peg, 882872.3.2440_10.peg, 882872.3.3045_8.peg, 882872.3.3441_14.peg, 882872.3.353.peg, 882872.3.825_21.peg, 882872.3.831_21.peg, SEEE1882_RS30235, SEEE1882_RS42405, SEEE1882_RS27300